Peptidoglycan biosynthesis in Lachnoclostridium sp. An131
Subsystem of 1965555.0 (lanl/friendlyNets), a genome-scale metabolic model of Lachnoclostridium sp. An131. It holds 7 reactions and 7 genes.
The model file names no subsystems; reactions are grouped by the subsystem or pathway that their identifiers have in BiGG, VMH, KEGG or MetaCyc, so a group may be only a fragment of its pathway.

reaction | equation | compartment | EC | gene rule | PMID
UDP-N-acetylmuramoyl-L-alanyl-D-glutamyl-L-lysine:alanyl-D-alanine | Ala-Ala + UDP-N-acetylmuramoyl-L-alanyl-gamma-D-glutamyl-L-lysine + ATP -> ADP + Phosphate + H+ + UDPMurAc(oyl-L-Ala-D-gamma-Glu-L-Lys-D-Ala-D-Ala) | cytosol | 6.3.2.10 | WP_087163675.1 | -
UDPMurAc(oyl-L-Ala-D-gamma-Glu-L-Lys-D-Ala-D-Ala):undecaprenyl-phosphate phospho-N-acetylmuramoyl-pentapeptide-transferase | Undecaprenylphosphate + UDPMurAc(oyl-L-Ala-D-gamma-Glu-L-Lys-D-Ala-D-Ala) <-> MurAc(oyl-L-Ala-D-gamma-Glu-L-Lys-D-Ala-D-Ala)-diphospho- undecaprenol + UMP | cytosol | 2.7.8.13 | WP_087165604.1 | -
UDP-N-acetylmuramoyl-L-alanyl-gamma-D-glutamyl-meso-2,6-diaminopimeloyl-D-alanyl-D-alanine:undecaprenyl-phosphate phospho-N-acetylmuramoyl-pentapeptide-transferase | UDP-N-acetylmuramoyl-L-alanyl-D-glutamyl-6-carboxy-L-lysyl-D-alanyl- D-alanine + Undecaprenylphosphate <-> UMP + Undecaprenyl-diphospho-N-acetylmuramoyl-L-alanyl-D-glutamyl-meso-2-6-diaminopimeloyl-D-alanyl-D-alanine | cytosol | 2.7.8.13 | WP_087165604.1 | -
UDP-N-acetyl-D-glucosamine:undecaprenyl-diphospho-N-acetylmuramoyl-L-alanyl-gamma-D-glutamyl-meso-2,6-diaminopimeloyl-D-alanyl-D-alanine 4-beta-N-acetylglucosaminlytransferase | UDP-N-acetylglucosamine + Undecaprenyl-diphospho-N-acetylmuramoyl-L-alanyl-D-glutamyl-meso-2-6-diaminopimeloyl-D-alanyl-D-alanine <-> UDP + Undecaprenyl-diphospho-N-acetylmuramoyl--N-acetylglucosamine-L-ala-D-glu-meso-2-6-diaminopimeloyl-D-ala-D-ala | cytosol | 2.4.1.227 | WP_087164195.1 | -
UDP-N-acetyl-D-glucosamine:N-acetyl-alpha-D-muramyl(oyl-L-Ala-gamma-D-Glu-L-Lys-D-Ala-D-Ala)-diphosphoundecaprenol 4-beta-N-acetylglucosaminlytransferase | UDP-N-acetylglucosamine + MurAc(oyl-L-Ala-D-gamma-Glu-L-Lys-D-Ala-D-Ala)-diphospho- undecaprenol <-> UDP + Undecaprenyl-diphospho-N-acetylmuramoyl-(N-acetylglucosamine)-L-alanyl-gamma-D-glutamyl-L-lysyl-D-alanyl-D-alanine | cytosol | 2.4.1.227 | WP_087164195.1 | -
Undecaprenyl-diphospho-N-acetylmuramoyl-(N-acetylglucosamine)-L-alanyl-gamma-D-glutamyl-L-lysyl-D-alanyl-D-alanine:ammonia ligase (ADP-forming) | Undecaprenyl-diphospho-N-acetylmuramoyl-(N-acetylglucosamine)-L-alanyl-gamma-D-glutamyl-L-lysyl-D-alanyl-D-alanine + ATP + NH3 -> Undecaprenyl-diphospho-N-acetylmuramoyl-(N-acetylglucosamine)-L-alanyl-D-isoglutaminyl-L-lysyl-D-alanyl-D-alanine + ADP + Phosphate + H+ | cytosol | 6.3.5.- | WP_087166045.1 | -
Undecaprenyl-diphosphate phosphohydrolase | H2O + Bactoprenyl diphosphate -> Phosphate + 2 H+ + Undecaprenylphosphate | cytosol | 3.6.1.27 | WP_087166278.1 or WP_002576322.1 or WP_204248077.1 | -